Pathway: 2-Oxocarboxylic acid metabolism - Thiohalobacter sp. COW1
KEGG pathway thic01210
Organism: Thiohalobacter sp. COW1 (Prokaryotes > Bacteria > other Gammaproteobacteria > Thiohalobacter)
Genes are placed on KEGG's reference pathway by orthology. The organism may not use every step.
Only part of this genome's gene assignments is listed here.
Class: Pathway map

2-Oxocarboxylic acids, also called 2-oxo acids and alpha-keto acids, are the most elementary set of metabolites that includes pyruvate (2-oxopropanoate), 2-oxobutanoate, oxaloacetate (2-oxosuccinate) and 2-oxoglutarate. This diagram illustrates the architecture of chain extension and modification reaction modules for 2-oxocarboxylic acids. The chain extension module RM001 is a tricarboxylic pathway where acetyl-CoA derived carbon is used to extend the chain length by one. The chain modification modules RM002 (including RM032) and RM033, together with a reductive amination step (RC00006 or RC00036), generate basic and branched-chain amino acids, respectively. The modification module RM030 is used in the biosynthesis of glucosinolates, a class of plant secondary metabolites, for conversion to oxime followed by addition of thio-glucose moiety. Furthermore, the chain extension from 2-oxoadipate to 2-oxosuberate is followed by coenzyme B biosynthesis in methonogenic archaea.

Valine/isoleucine biosynthesis, pyruvate => valine / 2-oxobutanoate => isoleucine (module M00019, complete in this genome):
1. Pyruvate => (S)-2-Acetolactate. (S)-2-Acetolactate + CO2 <=> 2 Pyruvate (R00226, EC 2.2.1.6). Catalysed by acetolactate synthase I/II/III large subunit: TspCOW1_19930, ilvB (TspCOW1_23690), ilvI (TspCOW1_32110); acetolactate synthase I/III small subunit: ilvH (TspCOW1_32120).
2. (S)-2-Acetolactate <=> 3-Hydroxy-3-methyl-2-oxobutanoic acid (R05071, EC 1.1.1.86). Catalysed by ketol-acid reductoisomerase: ilvC (TspCOW1_32130).
3. 3-Hydroxy-3-methyl-2-oxobutanoic acid => (R)-2,3-Dihydroxy-3-methylbutanoate. (R)-2,3-Dihydroxy-3-methylbutanoate + NADP+ <=> 3-Hydroxy-3-methyl-2-oxobutanoic acid + NADPH + H+ (R04440, EC 1.1.1.86). Catalysed by ketol-acid reductoisomerase: ilvC.
  Alternative to steps 2-3: (S)-2-Acetolactate => (R)-2,3-Dihydroxy-3-methylbutanoate. (R)-2,3-Dihydroxy-3-methylbutanoate + NADP+ <=> (S)-2-Acetolactate + NADPH + H+ (R04439, EC 1.1.1.86). Catalysed by ketol-acid reductoisomerase: ilvC.
4. (R)-2,3-Dihydroxy-3-methylbutanoate => 3-Methyl-2-oxobutanoic acid. (R)-2,3-Dihydroxy-3-methylbutanoate <=> 3-Methyl-2-oxobutanoic acid + H2O (R04441, EC 4.2.1.9). Catalysed by dihydroxy-acid dehydratase: ilvD (TspCOW1_18480).
5. 3-Methyl-2-oxobutanoic acid <=> L-Valine. L-Valine + 2-Oxoglutarate <=> 3-Methyl-2-oxobutanoic acid + L-Glutamate (R01214, EC 2.6.1.42). Catalysed by branched-chain amino acid aminotransferase: ilvE (TspCOW1_20820).
6. New starting compound: 2-Oxobutanoate => (S)-2-Aceto-2-hydroxybutanoate. Pyruvate + 2-Oxobutanoate <=> (S)-2-Aceto-2-hydroxybutanoate + CO2 (R08648, EC 2.2.1.6). Catalysed by acetolactate synthase I/II/III large subunit: TspCOW1_19930, ilvB, ilvI; acetolactate synthase I/III small subunit: ilvH.
7. (S)-2-Aceto-2-hydroxybutanoate <=> (R)-3-Hydroxy-3-methyl-2-oxopentanoate (R05069, EC 1.1.1.86). Catalysed by ketol-acid reductoisomerase: ilvC.
8. (R)-3-Hydroxy-3-methyl-2-oxopentanoate => (R)-2,3-Dihydroxy-3-methylpentanoate. (R)-2,3-Dihydroxy-3-methylpentanoate + NADP+ <=> (R)-3-Hydroxy-3-methyl-2-oxopentanoate + NADPH + H+ (R05068, EC 1.1.1.86). Catalysed by ketol-acid reductoisomerase: ilvC.
9. (R)-2,3-Dihydroxy-3-methylpentanoate => (S)-3-Methyl-2-oxopentanoic acid. (R)-2,3-Dihydroxy-3-methylpentanoate <=> (S)-3-Methyl-2-oxopentanoic acid + H2O (R05070, EC 4.2.1.9). Catalysed by dihydroxy-acid dehydratase: ilvD.
10. (S)-3-Methyl-2-oxopentanoic acid <=> L-Isoleucine. L-Isoleucine + 2-Oxoglutarate <=> (S)-3-Methyl-2-oxopentanoic acid + L-Glutamate (R02199, EC 2.6.1.42). Catalysed by branched-chain amino acid aminotransferase: ilvE.

Citrate cycle, first carbon oxidation, oxaloacetate => 2-oxoglutarate (module M00010, complete in this genome):
1. Oxaloacetate + Acetyl-CoA => Citrate. Citrate + CoA <=> Acetyl-CoA + H2O + Oxaloacetate (R00351, EC 2.3.3.1, 2.3.3.5). Catalysed by citrate synthase: gltA_1 (TspCOW1_08090); 2-methylcitrate synthase: gltA_2 (TspCOW1_30600).
2. Citrate => Isocitrate. Citrate <=> cis-Aconitate + H2O (R01325, EC 4.2.1.3). Catalysed by aconitate hydratase A / 2-methylisocitrate dehydratase: TspCOW1_06590. Then: Isocitrate <=> cis-Aconitate + H2O (R01900, EC 4.2.1.3). Catalysed by aconitate hydratase A / 2-methylisocitrate dehydratase: TspCOW1_06590. Alternatively: Citrate <=> Isocitrate (R01324, EC 4.2.1.3). Catalysed by aconitate hydratase A / 2-methylisocitrate dehydratase: TspCOW1_06590.
3. Isocitrate => 2-Oxoglutarate. Isocitrate + NADP+ <=> Oxalosuccinate + NADPH + H+ (R01899, EC 1.1.1.42). Catalysed by isocitrate dehydrogenase: icd (TspCOW1_06650), TspCOW1_09910. Then: Oxalosuccinate <=> 2-Oxoglutarate + CO2 (R00268, EC 1.1.1.42). Catalysed by isocitrate dehydrogenase: icd, TspCOW1_09910. Alternatively: Isocitrate + NADP+ <=> 2-Oxoglutarate + CO2 + NADPH + H+ (R00267, EC 1.1.1.42). Catalysed by isocitrate dehydrogenase: icd, TspCOW1_09910.

Ornithine biosynthesis, glutamate => ornithine (module M00028, complete in this genome):
1. L-Glutamate => N-Acetyl-L-glutamate. Acetyl-CoA + L-Glutamate <=> CoA + N-Acetyl-L-glutamate (R00259, EC 2.3.1.1). Catalysed by glutamate N-acetyltransferase / amino-acid N-acetyltransferase: argJ (TspCOW1_31600); amino-acid N-acetyltransferase: argA (TspCOW1_18530).
2. N-Acetyl-L-glutamate => N-Acetyl-L-glutamate 5-phosphate. ATP + N-Acetyl-L-glutamate <=> ADP + N-Acetyl-L-glutamate 5-phosphate (R02649, EC 2.7.2.8). Catalysed by acetylglutamate kinase: argB (TspCOW1_27650).
3. N-Acetyl-L-glutamate 5-phosphate => N-Acetyl-L-glutamate 5-semialdehyde. N-Acetyl-L-glutamate 5-semialdehyde + Orthophosphate + NADP+ <=> N-Acetyl-L-glutamate 5-phosphate + NADPH + H+ (R03443, EC 1.2.1.38). Catalysed by N-acetyl-gamma-glutamyl-phosphate reductase: argC (TspCOW1_30560).
4. N-Acetyl-L-glutamate 5-semialdehyde => N-Acetylornithine. N-Acetylornithine + 2-Oxoglutarate <=> N-Acetyl-L-glutamate 5-semialdehyde + L-Glutamate (R02283, EC 2.6.1.11). Catalysed by acetylornithine/N-succinyldiaminopimelate aminotransferase: argD (TspCOW1_32670).
5. N-Acetylornithine => L-Ornithine. N-Acetylornithine + H2O <=> Acetate + L-Ornithine (R00669, EC 3.5.1.16). Catalysed by acetylornithine deacetylase: TspCOW1_10280, TspCOW1_18520. Alternatively: N-Acetylornithine + L-Glutamate <=> L-Ornithine + N-Acetyl-L-glutamate (R02282, EC 2.3.1.35). Catalysed by glutamate N-acetyltransferase / amino-acid N-acetyltransferase: argJ.

Leucine biosynthesis, 2-oxoisovalerate => 2-oxoisocaproate (module M00432, complete in this genome):
1. 3-Methyl-2-oxobutanoic acid + Acetyl-CoA => alpha-Isopropylmalate. alpha-Isopropylmalate + CoA <=> Acetyl-CoA + 3-Methyl-2-oxobutanoic acid + H2O (R01213, EC 2.3.3.13). Catalysed by 2-isopropylmalate synthase: leuA (TspCOW1_32220).
2. alpha-Isopropylmalate => (2R,3S)-3-Isopropylmalate. alpha-Isopropylmalate <=> 2-Isopropylmaleate + H2O (R03968, EC 4.2.1.33). Catalysed by 3-isopropylmalate/(R)-2-methylmalate dehydratase large subunit: leuC (TspCOW1_10930); 3-isopropylmalate/(R)-2-methylmalate dehydratase small subunit: leuD (TspCOW1_10920). Then: (2R,3S)-3-Isopropylmalate <=> 2-Isopropylmaleate + H2O (R04001, EC 4.2.1.33). Catalysed by 3-isopropylmalate/(R)-2-methylmalate dehydratase large subunit: leuC; 3-isopropylmalate/(R)-2-methylmalate dehydratase small subunit: leuD.
3. (2R,3S)-3-Isopropylmalate => 4-Methyl-2-oxopentanoate. (2R,3S)-3-Isopropylmalate + NAD+ <=> (2S)-2-Isopropyl-3-oxosuccinate + NADH + H+ (R04426, EC 1.1.1.85). Catalysed by 3-isopropylmalate dehydrogenase: leuB (TspCOW1_10910). Then: 4-Methyl-2-oxopentanoate + CO2 <=> (2S)-2-Isopropyl-3-oxosuccinate (R01652). Non-enzymatic.

Pyruvate oxidation, pyruvate => acetyl-CoA (module M00307, complete in this genome):
1. Pyruvate + Thiamin diphosphate => 2-(alpha-Hydroxyethyl)thiamine diphosphate. Pyruvate + Thiamin diphosphate <=> 2-(alpha-Hydroxyethyl)thiamine diphosphate + CO2 (R00014, EC 1.2.4.1, 2.2.1.6). Catalysed by pyruvate dehydrogenase E1 component subunit alpha: pdhA (TspCOW1_32560); pyruvate dehydrogenase E1 component subunit beta: TspCOW1_32570; acetolactate synthase I/II/III large subunit: TspCOW1_19930, ilvB, ilvI; acetolactate synthase I/III small subunit: ilvH.
2. 2-(alpha-Hydroxyethyl)thiamine diphosphate + Enzyme N6-(lipoyl)lysine <=> [Dihydrolipoyllysine-residue acetyltransferase] S-acetyldihydrolipoyllysine + Thiamin diphosphate (R03270, EC 1.2.4.1). Catalysed by pyruvate dehydrogenase E1 component subunit alpha: pdhA; pyruvate dehydrogenase E1 component subunit beta: TspCOW1_32570.
3. [Dihydrolipoyllysine-residue acetyltransferase] S-acetyldihydrolipoyllysine => Acetyl-CoA + Enzyme N6-(dihydrolipoyl)lysine. Reaction R02569.
  Alternative to steps 1-3: Pyruvate => Acetyl-CoA. Pyruvate + CoA + NAD+ <=> Acetyl-CoA + CO2 + NADH + H+ (R00209, EC 1.2.1.104). Catalysed by pyruvate dehydrogenase E1 component subunit alpha: pdhA; pyruvate dehydrogenase E1 component subunit beta: TspCOW1_32570; dihydrolipoyl dehydrogenase: lpdG (TspCOW1_07710), TspCOW1_27510, TspCOW1_32580. Alternatively: 2 Reduced ferredoxin + Acetyl-CoA + CO2 + 2 H+ <=> 2 Oxidized ferredoxin + Pyruvate + CoA (R01196, EC 1.2.7.1). Catalysed by pyruvate-ferredoxin/flavodoxin oxidoreductase: TspCOW1_14200. Alternatively: Pyruvate + CoA + Oxidized flavodoxin <=> Acetyl-CoA + CO2 + Reduced flavodoxin (R10866, EC 1.2.8.1). Catalysed by pyruvate-ferredoxin/flavodoxin oxidoreductase: TspCOW1_14200.
4. Enzyme N6-(dihydrolipoyl)lysine => Enzyme N6-(lipoyl)lysine. Enzyme N6-(dihydrolipoyl)lysine + NAD+ <=> Enzyme N6-(lipoyl)lysine + NADH + H+ (R07618, EC 1.8.1.4). Catalysed by dihydrolipoyl dehydrogenase: lpdG, TspCOW1_27510, TspCOW1_32580.

Isoleucine biosynthesis, pyruvate => 2-oxobutanoate (module M00535, partly present):
1. Pyruvate => (R)-2-Methylmalate. Reaction R07399.
2. (R)-2-Methylmalate => 2-Methylmaleate. (R)-2-Methylmalate <=> 2-Methylmaleate + H2O (R03896, EC 4.2.1.35). Catalysed by 3-isopropylmalate/(R)-2-methylmalate dehydratase large subunit: leuC; 3-isopropylmalate/(R)-2-methylmalate dehydratase small subunit: leuD.
3. 2-Methylmaleate => D-erythro-3-Methylmalate. 2-Methylmaleate + H2O <=> D-erythro-3-Methylmalate (R03898, EC 4.2.1.35). Catalysed by 3-isopropylmalate/(R)-2-methylmalate dehydratase large subunit: leuC; 3-isopropylmalate/(R)-2-methylmalate dehydratase small subunit: leuD.
4. D-erythro-3-Methylmalate => 2-Oxobutanoate. 2-Oxobutanoate + CO2 + NADH + H+ <=> D-erythro-3-Methylmalate + NAD+ (R00994, EC 1.1.1.85). Catalysed by 3-isopropylmalate dehydrogenase: leuB.

Further reactions:
  L-Aspartate => 4-Phospho-L-aspartate. ATP + L-Aspartate <=> ADP + 4-Phospho-L-aspartate (R00480, EC 2.7.2.4). Catalysed by aspartate kinase: lysC (TspCOW1_01440).
  4-Phospho-L-aspartate => L-Aspartate 4-semialdehyde. L-Aspartate 4-semialdehyde + Orthophosphate + NADP+ <=> 4-Phospho-L-aspartate + NADPH + H+ (R02291, EC 1.2.1.11). Catalysed by aspartate-semialdehyde dehydrogenase: asd (TspCOW1_10900).
  Links 2-Oxoglutarate + L-Phenylalanine and L-Glutamate + Phenylpyruvate. L-Phenylalanine + 2-Oxoglutarate <=> Phenylpyruvate + L-Glutamate (R00694, EC 2.6.1.1). Catalysed by aspartate aminotransferase: aspC (TspCOW1_04880).
  Links 2-Oxoglutarate + L-Tyrosine and L-Glutamate + 3-(4-Hydroxyphenyl)pyruvate. L-Tyrosine + 2-Oxoglutarate <=> 3-(4-Hydroxyphenyl)pyruvate + L-Glutamate (R00734, EC 2.6.1.1). Catalysed by aspartate aminotransferase: aspC.
  2-Oxoglutarate => Succinyl-CoA. 2-Oxoglutarate + CoA + NAD+ <=> Succinyl-CoA + CO2 + NADH + H+ (R08549, EC 1.2.1.105). Catalysed by 2-oxoglutarate dehydrogenase E1 component: sucA (TspCOW1_07690); dihydrolipoyl dehydrogenase: lpdG, TspCOW1_27510, TspCOW1_32580; 2-oxoglutarate dehydrogenase E2 component (dihydrolipoamide succinyltransferase): sucB (TspCOW1_07700).
  2-Oxoadipate => Glutaryl-CoA. 2-Oxoadipate + CoA + NAD+ <=> Glutaryl-CoA + CO2 + NADH + H+ (R01933, EC 1.2.1.-). Catalysed by dihydrolipoyl dehydrogenase: lpdG, TspCOW1_27510, TspCOW1_32580; 2-oxoglutarate dehydrogenase E2 component (dihydrolipoamide succinyltransferase): sucB.
  3-Methyl-2-oxobutanoic acid => 2-Methylpropanoyl-CoA. 3-Methyl-2-oxobutanoic acid + CoA + NAD+ <=> 2-Methylpropanoyl-CoA + CO2 + NADH + H+ (R01210, EC 1.2.1.25). Catalysed by dihydrolipoyl dehydrogenase: lpdG, TspCOW1_27510, TspCOW1_32580.
  2-Oxobutanoate <=> (S)-2-Aminobutanoate. (S)-2-Aminobutanoate + 2-Oxoglutarate <=> 2-Oxobutanoate + L-Glutamate (R10991, EC 2.6.1.42). Catalysed by branched-chain amino acid aminotransferase: ilvE.
  (S)-3-Methyl-2-oxopentanoic acid => (S)-2-Methylbutanoyl-CoA. (S)-3-Methyl-2-oxopentanoic acid + CoA + NAD+ <=> (S)-2-Methylbutanoyl-CoA + CO2 + NADH + H+ (R03171, EC 1.2.1.25). Catalysed by dihydrolipoyl dehydrogenase: lpdG, TspCOW1_27510, TspCOW1_32580.
  Oxaloacetate <=> L-Aspartate. L-Aspartate + 2-Oxoglutarate <=> Oxaloacetate + L-Glutamate (R00355, EC 2.6.1.1). Catalysed by aspartate aminotransferase: aspC.
  alpha-Isopropylmalate => (2R,3S)-3-Isopropylmalate. (2R,3S)-3-Isopropylmalate <=> alpha-Isopropylmalate (R10170, EC 4.2.1.33). Catalysed by 3-isopropylmalate/(R)-2-methylmalate dehydratase large subunit: leuC; 3-isopropylmalate/(R)-2-methylmalate dehydratase small subunit: leuD.
  (2R,3S)-3-Isopropylmalate => 4-Methyl-2-oxopentanoate. (2R,3S)-3-Isopropylmalate + NAD+ <=> 4-Methyl-2-oxopentanoate + CO2 + NADH + H+ (R10052, EC 1.1.1.85). Catalysed by 3-isopropylmalate dehydrogenase: leuB.
  4-Methyl-2-oxopentanoate <=> L-Leucine. L-Leucine + 2-Oxoglutarate <=> 4-Methyl-2-oxopentanoate + L-Glutamate (R01090, EC 2.6.1.42). Catalysed by branched-chain amino acid aminotransferase: ilvE.
  4-Methyl-2-oxopentanoate => 3-Methylbutanoyl-CoA. 4-Methyl-2-oxopentanoate + CoA + NAD+ <=> 3-Methylbutanoyl-CoA + CO2 + NADH + H+ (R01651, EC 1.2.1.25). Catalysed by dihydrolipoyl dehydrogenase: lpdG, TspCOW1_27510, TspCOW1_32580.
  L-Alanine <=> Pyruvate. L-Alanine + Glyoxylate <=> Pyruvate + Glycine (R00369, EC 2.6.1.44). Catalysed by alanine-glyoxylate transaminase / serine-glyoxylate transaminase / serine-pyruvate transaminase: agxT (TspCOW1_10480).
  2-(2'-Methylthio)ethylmalic acid <=> 3-(2'-Methylthio)ethylmalic acid (R08620, EC 4.2.1.170). Catalysed by 3-isopropylmalate/(R)-2-methylmalate dehydratase large subunit: leuC.
  Links 2-Oxo-5-methylthiopentanoic acid and Homomethionine. 2-Oxo-5-methylthiopentanoic acid + L-Amino acid <=> Homomethionine + 2-Oxo acid (R08622, EC 2.6.1.-). Catalysed by branched-chain amino acid aminotransferase: ilvE.
  2-(3'-Methylthio)propylmalic acid <=> 3-(3'-Methylthio)propylmalic acid (R08624, EC 4.2.1.170). Catalysed by 3-isopropylmalate/(R)-2-methylmalate dehydratase large subunit: leuC.
  Links 2-Oxo-6-methylthiohexanoic acid and Dihomomethionine. 2-Oxo-6-methylthiohexanoic acid + L-Amino acid <=> Dihomomethionine + 2-Oxo acid (R08626, EC 2.6.1.-). Catalysed by branched-chain amino acid aminotransferase: ilvE.
  2-(4'-Methylthio)butylmalic acid <=> 3-(4'-Methylthio)butylmalic acid (R08628, EC 4.2.1.170). Catalysed by 3-isopropylmalate/(R)-2-methylmalate dehydratase large subunit: leuC.
  2-(5'-Methylthio)pentylmalic acid <=> 3-(5'-Methylthio)pentylmalic acid (R08634, EC 4.2.1.170). Catalysed by 3-isopropylmalate/(R)-2-methylmalate dehydratase large subunit: leuC.
  2-(6'-Methylthio)hexylmalic acid <=> 3-(6'-Methylthio)hexylmalic acid (R08641, EC 4.2.1.170). Catalysed by 3-isopropylmalate/(R)-2-methylmalate dehydratase large subunit: leuC.
  2-(7'-Methylthio)heptylmalic acid <=> 3-(7'-Methylthio)heptylmalic acid (R08645, EC 4.2.1.170). Catalysed by 3-isopropylmalate/(R)-2-methylmalate dehydratase large subunit: leuC.

Modules complete in this genome:
  Valine/isoleucine biosynthesis, pyruvate => valine / 2-oxobutanoate => isoleucine (M00019)
  Ornithine biosynthesis, glutamate => ornithine (M00028)
  Citrate cycle, first carbon oxidation, oxaloacetate => 2-oxoglutarate (M00010)
  Citrate cycle, second carbon oxidation, 2-oxoglutarate => oxaloacetate (M00011)
  Leucine biosynthesis, 2-oxoisovalerate => 2-oxoisocaproate (M00432)
  Pyruvate oxidation, pyruvate => acetyl-CoA (M00307)

Related pathways:
  Citrate cycle (TCA cycle); Arginine biosynthesis; Alanine, aspartate and glutamate metabolism; Glycine, serine and threonine metabolism; Cysteine and methionine metabolism; Valine, leucine and isoleucine biosynthesis; Lysine biosynthesis; Lysine degradation; Pyruvate metabolism; Propanoate metabolism; Methane metabolism
